Path2Models BMID000000142258: Zeatin biosynthesis
Organism: Thermoanaerobacterium thermosaccharolyticum M0795
1 reaction and 1 gene.
The model assigns no subsystems; reactions are grouped by the KEGG pathway of their KEGG reaction, so a group may be only a fragment of its pathway. Arrows are two-way because the pipeline did not curate directions.

1. delta2-isopentenyl-diphosphate:tRNA isopentenyltransferase, EC 2.5.1.75, 2.5.1.8
   Dimethylallyl diphosphate + polynucleotide <=> diphosphate(3-) + tRNA containing 6-isopentenyladenosine  (intracellular)
   Genes: Thethe_01335